Sco4: tRNA Charging
Organism: Streptomyces coelicolor A3(2)
20 reactions and 26 genes.

reaction | equation | compartment | EC | gene rule | PMID
Alanyl-tRNA synthetase | L-Alanine + ATP + tRNA(Ala) => AMP + Diphosphate + L-Alanyl-tRNA(Ala) | cytoplasm | 6.1.1.7 | SCO1501 | -
Arginyl-tRNA synthetase | ATP + L-Arginine + tRNA(Arg) => AMP + Diphosphate + L-Arginyl-tRNA(Arg) | cytoplasm | 6.1.1.19 | SCO3304 or SCO5352 | -
Asparaginyl-tRNA synthetase | L-Asparagine + ATP + tRNA(Asn) => AMP + Diphosphate + L-Asparaginyl-tRNA(Asn) | cytoplasm | 6.1.1.22 | - | -
Aspartyl-tRNA synthetase | L-Aspartate + ATP + tRNA(Asp) => AMP + Diphosphate + L-Aspartyl-tRNA(Asp) | cytoplasm | 6.1.1.12 | SCO3795 | -
Cysteinyl-tRNA synthetase | ATP + L-Cysteine + tRNA(Cys) => AMP + Diphosphate + L-Cysteinyl-tRNA(Cys) | cytoplasm | 6.1.1.16 | SCO4235 | -
Glutaminyl-tRNA synthetase | ATP + L-Glutamine + tRNA(Gln) => AMP + Diphosphate + L-Glutaminyl-tRNA(Gln) | cytoplasm | 6.1.1.18 | SCO5547 | -
Glycyl-tRNA synthetase | ATP + Glycine + tRNA(Gly) => AMP + Diphosphate + Glycyl-tRNA(Gly) | cytoplasm | 6.1.1.14 | SCO2504 | -
Histidyl-tRNA synthetase | ATP + L-Histidine + tRNA(His) => AMP + Diphosphate + L-Histidyl-tRNA(His) | cytoplasm | 6.1.1.21 | SCO1508 | -
Isoleucyl-tRNA synthetase | ATP + L-Isoleucine + tRNA(Ile) => AMP + Diphosphate + L-Isoleucyl-tRNA(Ile) | cytoplasm | 6.1.1.5 | SCO2076 | -
Leucyl-tRNA synthetase | ATP + L-Leucine + tRNA(Leu) => AMP + Diphosphate + L-Leucyl-tRNA(Leu) | cytoplasm | 6.1.1.4 | SCO2571 | -
Lysyl-tRNA synthetase | ATP + L-Lysine + tRNA(Lys) => AMP + Diphosphate + L-Lysine-tRNA (Lys) | cytoplasm | 6.1.1.6 | SCO3303 or SCO3397 or SCO6384 | -
Methionyl-tRNA synthetase | ATP + L-Methionine + tRNA(Met) => AMP + Diphosphate + L-Methionyl-tRNA (Met) | cytoplasm | 6.1.1.10 | SCO3792 or SCO6436 | -
Methionyl-tRNA formyltransferase | 10-Formyltetrahydrofolate + L-Methionyl-tRNA (Met) => H+ + 5,6,7,8-Tetrahydrofolate + N-Formylmethionyl-tRNA | cytoplasm | 2.1.2.9 | SCO1473 | -
Phenylalanyl-tRNA synthetase | ATP + L-Phenylalanine + tRNA(Phe) => AMP + Diphosphate + L-Phenylalanyl-tRNA(Phe) | cytoplasm | 6.1.1.20 | SCO1594 and SCO1595 | -
Prolyl-tRNA synthetase | ATP + L-Proline + tRNA(Pro) => AMP + Diphosphate + L-Prolyl-tRNA(Pro) | cytoplasm | 6.1.1.15 | SCO5699 | -
Seryl-tRNA synthetase | ATP + L-Serine + tRNA(Ser) => AMP + Diphosphate + L-Seryl-tRNA(Ser) | cytoplasm | 6.1.1.11 | SCO3961 | -
Threonyl-tRNA synthetase | ATP + L-Threonine + tRNA(Thr) => AMP + Diphosphate + L-Threonyl-tRNA(Thr) | cytoplasm | 6.1.1.3 | SCO1531 or SCO3778 | -
Tryptophanyl-tRNA synthetase | ATP + L-Tryptophan + tRNA(Trp) => AMP + Diphosphate + L-Tryptophanyl-tRNA(Trp) | cytoplasm | 6.1.1.2 | SCO3334 or SCO4839 | -
tyrosyl-tRNA synthetase | ATP + L-Tyrosine + tRNA(Tyr) => AMP + Diphosphate + L-Tyrosyl-tRNA(Tyr) | cytoplasm | 6.1.1.1 | SCO1818 | -
Valyl-tRNA synthetase | ATP + L-Valine + tRNA(Val) => AMP + Diphosphate + L-Valyl-tRNA(Val) | cytoplasm | 6.1.1.9 | SCO2615 | -